AGORA2 Enterococcus faecium VAN 345: Pyrimidine catabolism
Organism: Enterococcus faecium VAN 345
7 reactions and 6 genes.

1. DCMP Deaminase (DCMPDA), EC 3.5.4.12
   dCMP + H2O + H+ <=> dUMP + Ammonium  (cytosol)
   Genes: SM3_RS15260

2. Deoxycytidine Deaminase (DCYTD), EC 3.5.4.5
   Deoxycytidine + H2O + H+ => Deoxyuridine + Ammonium  (cytosol)
   Genes: SM3_RS04455

3. NAD dependent dihydoorotic acid dehydrogenase (DHORDnad)
   (S)-dihydroorotate + NAD+ => H+ + NADH + Orotate  (cytosol)
   Genes: 1157471.3.2177_11.peg or 1157471.3.2178_10.peg

4. DUTP Diphosphatase (DUTPDP), EC 3.6.1.-, 3.6.1.23, 3.6.1.9
   dUTP + H2O => dUMP + H+ + Diphosphate  (cytosol)
   Genes: SM3_RS07260

5. Cytidine Deaminase (CYTD), EC 3.5.4.5
   Cytidine + H2O + H+ => Ammonium + Uridine  (cytosol)
   Genes: SM3_RS04455

6. Pyrimidine-Nucleoside Phosphorylase (Uracil) (PYNP2r), EC 2.4.2.2, 2.4.2.3
   phosphate + Uridine <=> alpha-D-Ribose 1-phosphate + uracil  (cytosol)
   Genes: SM3_RS04445

7. pyrimidine nucleoside phosphorylase cytosine (PYNP1r), EC 2.4.2.2
   cytosine + alpha-D-Ribose 1-phosphate <=> Cytidine + phosphate  (cytosol)
   Genes: SM3_RS04445

Genes: SM3_RS04455, SM3_RS15260, 1157471.3.2177_11.peg, 1157471.3.2178_10.peg, SM3_RS07260, SM3_RS04445